One subsystem of 376_genome (pavan-kumar-s/community_modelling), a genome-scale metabolic model of an organism or community that the file does not name: 3 reactions and 4 genes.

1. L-histidine ammonia-lyase (urocanate-forming), EC 4.3.1.3
   L-Histidine => NH3 + Urocanate  (cytosol)
   Genes: NODE_10_100416_101915 or NODE_8_302851_304290

2. 4,5-Dihydro-4-oxo-5-imidazolepropanoate hydro-lyase, EC 4.2.1.49
   H2O + Urocanate => H+ + 4-Imidazolone-5-propanoate  (cytosol)
   Genes: NODE_8_298021_299586

3. 4-imidazolone-5-propanoate amidohydrolase, EC 3.5.2.7
   H+ + H2O + 4-Imidazolone-5-propanoate => N-Formimino-L-glutamate  (cytosol)
   Genes: NODE_8_300906_302144

Genes: NODE_10_100416_101915, NODE_8_302851_304290, NODE_8_300906_302144, NODE_8_298021_299586

Subsystem: L-histidine degradation I